# Cardiolipin Biosynthesis CL(i-13:0/16:0/i-21:0/i-22:0) (SMP0235626)

Organism: Homo sapiens
Category: Metabolite Pathway / Metabolic

## Summary
Cardiolipin (CL) is an important component of the inner mitochondrial membrane where it constitutes about 20% of the total lipid composition. It is essential for the optimal function of numerous enzymes that are involved in mitochondrial energy metabolism (Wikipedia). Cardiolipin biosynthesis occurs mainly in the mitochondria, but there also exists an alternative synthesis route for CDP-diacylglycerol that takes place in the endoplasmic reticulum. This second route may supplement this pathway. All membrane-localized enzymes are coloured dark green in the image. First, dihydroxyacetone phosphate (or glycerone phosphate) from glycolysis is used by the cytosolic enzyme glycerol-3-phosphate dehydrogenase [NAD(+)] to synthesize sn-glycerol 3-phosphate. Second, the mitochondrial outer membrane enzyme glycerol-3-phosphate acyltransferase esterifies an acyl-group to the sn-1 position of sn-glycerol 3-phosphate to form 1-acyl-sn-glycerol 3-phosphate (lysophosphatidic acid or LPA). Third, the enzyme 1-acyl-sn-glycerol-3-phosphate acyltransferase converts LPA into phosphatidic acid (PA or 1,2-diacyl-sn-glycerol 3-phosphate) by esterifying an acyl-group to the sn-2 position of the glycerol backbone. PA is then transferred to the inner mitochondrial membrane to continue cardiolipin synthesis. Fourth, magnesium-dependent phosphatidate cytidylyltransferase catalyzes the conversion of PA into CDP-diacylglycerol. Fifth, CDP-diacylglycerol--glycerol-3-phosphate 3-phosphatidyltransferase synthesizes phosphatidylglycerophosphate (PGP). Sixth, phosphatidylglycerophosphatase and protein-tyrosine phosphatase dephosphorylates PGP to form phosphatidylglycerol (PG). Last, cardiolipin synthase catalyzes the synthesis of cardiolipin by transferring a phosphatidyl group from a second CDP-diacylglycerol to PG. It requires a divalent metal cation cofactor.

## Reactions among these elements
1. Dihydroxyacetone phosphate + NADH => Glycerol 3-phosphate + NAD; catalysed by Glycerol-3-phosphate dehydrogenase [NAD(+)], cytoplasmic (GPD1)
2. Isotridecanoyl-CoA + Glycerol 3-phosphate => Coenzyme A + LysoPA(i-13:0/0:0); catalysed by Glycerol-3-phosphate acyltransferase (GPAM)

## Proteins
Glycerol-3-phosphate dehydrogenase [NAD(+)], cytoplasmic (GPD1, P21695); 1-Acyl-sn-glycerol-3-phosphate acyltransferase epsilon (AGPAT5, Q9NUQ2); Phosphatidate cytidylyltransferase 2 (CDS2, O95674); CDP-diacylglycerol--glycerol-3-phosphate 3-phosphatidyltransferase, mitochondrial (PGS1, Q32NB8); Phosphatidylglycerophosphatase and protein-tyrosine phosphatase 1 (PTPMT1, Q8WUK0); Cardiolipin synthase (CRLS1, Q9UJA2); Glycerol-3-phosphate acyltransferase

## Genes in the diagram
GPAM

## Metabolites
CDP-DG(i-21:0/i-22:0); Coenzyme A; Cytidine monophosphate; Cytidine triphosphate; Dihydroxyacetone phosphate; Glycerol 3-phosphate; Hydrogen Ion; Isotridecanoyl-CoA; LysoPA(i-13:0/0:0); NAD; NADH; PG(16:0/16:0); Phosphate; Pyrophosphate; Water

## References
PMID 16678169, PMID 21173190, PMID 22409430, PMID 18238778, PMID 16460752, PMID 24549054, PMID 7772607, PMID 14702039, PMID 17974005